One subsystem of KBase model GCF_001543175.1, a genome-scale metabolic model of Aerococcus urinae: 9 reactions and 11 genes.
The model file names no subsystems; reactions are grouped by the subsystem or pathway that their identifiers have in BiGG, VMH, KEGG or MetaCyc, so a group may be only a fragment of its pathway.

reaction | equation | compartment | EC | gene rule | PMID
L-Alanine:NAD+ oxidoreductase (deaminating) | H2O + NAD + L-Alanine <=> NADH + NH3 + Pyruvate + H+ | cytosol | 1.4.1.1 | ald [AWM73_RS03620] | -
L-Asparagine amidohydrolase | H2O + L-Asparagine <=> NH3 + L-Aspartate | cytosol | 3.5.1.1, 3.5.1.38 | AWM73_RS05160 and AWM73_RS08875 | -
L-Aspartate:2-oxoglutarate aminotransferase | 2-Oxoglutarate + L-Aspartate <=> L-Glutamate + Oxaloacetate | cytosol | 2.6.1.1 | AWM73_RS01490 and AWM73_RS03285 and AWM73_RS07270 | -
L-glutamine:D-fructose-6-phosphate isomerase (deaminating) | L-Glutamine + D-fructose-6-phosphate <=> L-Glutamate + D-Glucosamine phosphate | cytosol | 2.6.1.16 | glmS [AWM73_RS02470] | -
L-Glutamate:ammonia ligase (ADP-forming) | ATP + NH3 + L-Glutamate => ADP + Phosphate + L-Glutamine + H+ | cytosol | 6.3.1.2 | glnA [AWM73_RS01515] | -
L-Glutamate:NADP+ oxidoreductase (deaminating) | H2O + NADP + L-Glutamate <=> NADPH + NH3 + 2-Oxoglutarate + H+ | cytosol | 1.4.1.3, 1.4.1.4 | gdhA [AWM73_RS04585] | -
L-Citrulline:L-aspartate ligase (AMP-forming) | ATP + L-Aspartate + Citrulline <=> PPi + AMP + 2 H+ + L-Argininosuccinate | cytosol | 6.3.4.5 | AWM73_RS08980 | -
2-(Nomega-L-arginino)succinate arginine-lyase (fumarate-forming) | L-Argininosuccinate <=> L-Arginine + Fumarate | cytosol | 4.3.2.1 | argH [AWM73_RS00955] | -
Succinate-semialdehyde:NADP+ oxidoreductase | NADPH + Succinate + 2 H+ => H2O + NADP + 4-Oxobutanoate | cytosol | 1.2.1.16, 1.2.1.79 | - | -

Subsystem: Alanine, aspartate and glutamate metabolism